One subsystem of Path2Models BMID000000142717, a genome-scale metabolic model of Pseudomonas aeruginosa NCGM2.S1: 17 reactions and 45 genes.
The model assigns no subsystems; reactions are grouped by the KEGG pathway of their KEGG reaction, so a group may be only a fragment of its pathway. Arrows are two-way because the pipeline did not curate directions.

1. Butanoyl-CoA:oxygen 2-oxidoreductase, EC 1.3.3.6, 1.3.8.1, 1.3.8.7, 1.3.99.-, 1.3.99.2, 1.3.99.3
   H(+) + crotonoyl-CoA(4-) + FADH2 <=> H(+) + butanoyl-CoA + FAD  (intracellular)
   Genes: NCGM2_3909

2. Butanoyl-CoA:(acceptor) 2,3-oxidoreductase, EC 1.3.1.44, 1.3.8.1, 1.3.99.2
   H(+) + NADH(2-) + crotonoyl-CoA(4-) <=> butanoyl-CoA + NAD(+)  (intracellular)
   Genes: NCGM2_3909

3. (S)-3-Hydroxybutanoyl-CoA:NAD+ oxidoreductase, EC 1.1.1.157, 1.1.1.211, 1.1.1.35
   H(+) + NADH(2-) + acetoacetyl-CoA(4-) <=> (S)-3-hydroxybutanoyl-CoA(4-) + NAD(+)  (intracellular)
   Genes: NCGM2_2637 or NCGM2_4129 or NCGM2_2519 or NCGM2_4720 or NCGM2_6160

4. (S)-3-Hydroxybutanoyl-CoA hydro-lyase, EC 4.2.1.-, 4.2.1.116, 4.2.1.17, 4.2.1.55
   H2O + crotonoyl-CoA(4-) <=> (S)-3-hydroxybutanoyl-CoA(4-)  (intracellular)
   Genes: NCGM2_2637 or NCGM2_2648 or NCGM2_2733 or NCGM2_4129 or NCGM2_4564

5. (S)-3-Hydroxybutanoyl-CoA 3-epimerase, EC 5.1.2.3
   (R)-3-hydroxybutanoyl-CoA(4-) <=> (S)-3-hydroxybutanoyl-CoA(4-)  (intracellular)
   Genes: NCGM2_2637 or NCGM2_4129

6. (S)-3-Hydroxybutanoyl-CoA:NADP+ oxidoreductase, EC 1.1.1.157, 1.1.1.35
   H(+) + acetoacetyl-CoA(4-) + NADPH <=> (S)-3-hydroxybutanoyl-CoA(4-) + NADP(+)  (intracellular)
   Genes: NCGM2_2519 or NCGM2_4720 or NCGM2_6160 or NCGM2_2637 or NCGM2_4129

7. (R)-3-Hydroxybutanoate:NAD+ oxidoreductase, EC 1.1.1.30
   (R)-3-hydroxybutanoate + NAD(+) <=> H(+) + NADH(2-) + acetoacetate  (intracellular)
   Genes: NCGM2_2977

8. (S)-3-hydroxy-3-methylglutaryl-CoA acetoacetate-lyase (acetyl-CoA-forming), EC 4.1.3.4
   acetoacetate + acetyl-CoA(4-) <=> (3S)-3-hydroxy-3-methylglutaryl-CoA(5-)  (intracellular)
   Genes: NCGM2_2985

9. succinyl-CoA:acetoacetate CoA-transferase, EC 2.8.3.5
   acetoacetate + succinyl-CoA(5-) <=> acetoacetyl-CoA(4-) + succinate(2-)  (intracellular)
   Genes: NCGM2_2973 or NCGM2_2974

10. Acetyl-CoA:acetyl-CoA C-acetyltransferase, EC 2.3.1.16, 2.3.1.9
   CoA + acetoacetyl-CoA(4-) <=> 2 acetyl-CoA(4-)  (intracellular)
   Genes: NCGM2_0747 or NCGM2_2636 or NCGM2_2975 or NCGM2_3561 or NCGM2_4592 or NCGM2_4719 or NCGM2_5119

11. (E)-Glutaconate CoA-transferase, EC 2.8.3.12
   H(+) + 2-hydroxyglutarate(2-) + acetyl-CoA(4-) <=> acetate + 2-Hydroxyglutaryl-CoA  (intracellular)
   Genes: NCGM2_0232 or NCGM2_0233

12. Acetyl-CoA:formate C-acetyltransferase, EC 1.97.1.4, 2.3.1.54
   CoA + pyruvate <=> acetyl-CoA(4-) + formate  (intracellular)
   Genes: NCGM2_0498 or NCGM2_0500 or NCGM2_0700 or NCGM2_2478 or NCGM2_3259 or NCGM2_4553 or NCGM2_4554 or NCGM2_4555 or NCGM2_5353 or NCGM2_5354 or NCGM2_5355

13. pyruvate:ferredoxin 2-oxidoreductase (CoA-acetylating), EC 1.2.7.-, 1.2.7.1
   H(+) + CO(2) + reduced ferredoxin + acetyl-CoA(4-) <=> CoA + oxidized ferredoxin + pyruvate  (intracellular)
   Genes: NCGM2_0498 or NCGM2_0500 or NCGM2_0700 or NCGM2_2478 or NCGM2_3259 or NCGM2_4553 or NCGM2_4554 or NCGM2_4555 or NCGM2_5353 or NCGM2_5354 or NCGM2_5355

14. pyruvate:pyruvate acetaldehydetransferase (decarboxylating), EC 2.2.1.6, 4.1.3.18
   H(+) + 2 pyruvate <=> CO(2) + 2-acetyllactate  (intracellular)
   Genes: NCGM2_0883 or NCGM2_0884 or NCGM2_2299 or NCGM2_3011 or NCGM2_5383

15. Acetoacetate:CoA ligase (AMP-forming), EC 6.2.1.16
   diphosphate(3-) + acetoacetyl-CoA(4-) + AMP <=> CoA + acetoacetate + ATP  (intracellular)
   Genes: NCGM2_2971

16. Succinate:ubiquinone oxidoreductase, EC 1.3.5.1
   succinate(2-) + Ubiquinone <=> Ubiquinol + fumarate(2-)  (intracellular)
   Genes: NCGM2_2472 or NCGM2_2473 or NCGM2_2474 or NCGM2_2475

17. R04254, EC 2.3.1.-
   CoA + poly(3-hydroxybutyrate) <=> (R)-3-hydroxybutanoyl-CoA(4-)  (intracellular)
   Genes: NCGM2_0453 or NCGM2_0455

Subsystem: Butanoate metabolism